NT5044 (franciscozorrilla/melanie_screen_GEMs): Murein Recycling
Organism: an organism or community that the file does not name
9 reactions and 2 genes.
The model file names no subsystems; reactions are grouped by the subsystem or pathway that their identifiers have in BiGG, VMH, KEGG or MetaCyc, so a group may be only a fragment of its pathway.

reaction | equation | compartment | EC | gene rule | PMID
MDDEP3pp: Murein D,D-endopeptidase (murein5px4p) (periplasm) | H2O + Two disacharide linked murein units, pentapeptide crosslinked tetrapeptide (A2pm->D-ala) (middle of chain) → Two linked disacharide pentapeptide and tetrapeptide murein units (uncrosslinked, middle of chain) | periplasm | - | NC_017867_1_473 | -
MLTGY1pp: Murein lytic transglycosylase (murein4p4p) (periplasm) | Two linked disacharide tetrapeptide murein units (uncrosslinked, middle of chain) → 2 N-Acetyl-D-glucosamine(anhydrous)N-Acetylmuramyl-tetrapeptide | periplasm | - | - | -
AGM4Pt2pp: GlcNAc-anhMurNAc tetrapeptide transport in via proton symport (periplasm) | N-Acetyl-D-glucosamine(anhydrous)N-Acetylmuramyl-tetrapeptide [periplasm] + H+ [periplasm] → N-Acetyl-D-glucosamine(anhydrous)N-Acetylmuramyl-tetrapeptide [cytosol] + H+ [cytosol] | several | - | - | -
AGM4PH: N-Acetyl-D-glucosamine(anhydrous)N-Acetylmuramyl-tetrapeptide beta -1,4-N-acetylglucosaminidase | N-Acetyl-D-glucosamine(anhydrous)N-Acetylmuramyl-tetrapeptide + H2O → N-Acetyl-D-glucosamine + 1,6-anhydrous-N-Acetylmuramyl-tetrapeptide | cytosol | - | NC_017867_1_982 | -
ACGAMK: N-acetylglucosamine kinase | N-Acetyl-D-glucosamine + ATP → N-Acetyl-D-glucosamine 6-phosphate + ADP + H+ | cytosol | 2.7.1.59 | - | -
AM4PCP: Anhydrous-N-Acetylmuramyl-tetrapeptide L,D-carboxypeptidase | 1,6-anhydrous-N-Acetylmuramyl-tetrapeptide + H2O → D-Alanine + 1,6-anhydrous-N-Acetylmuramyl-tripeptide | cytosol | - | - | -
AM3PA: Anhydrous-N-Acetylmuramyl-tripeptide amidase | 1,6-anhydrous-N-Acetylmuramyl-tripeptide + H2O → L-alanine-D-glutamate-meso-2,6-diaminoheptanedioate + 1,6-anhydrous-N-Acetylmuramate | cytosol | - | - | -
UM3PL: UDP-N-acetylmuramate:L-alanyl-gamma-D-glutamyl-meso-diaminopimelate ligase | L-alanine-D-glutamate-meso-2,6-diaminoheptanedioate + ATP + UDP-N-acetylmuramate → ADP + H+ + Phosphate + UDP-N-acetylmuramoyl-L-alanyl-D-gamma-glutamyl-meso-2,6-diaminopimelate | cytosol | - | - | -
ANHMK: 1,6-anhydrous-N-Acetylmuramate kinase | 1,6-anhydrous-N-Acetylmuramate + ATP + H2O → N-acetylmuramate 6-phosphate + ADP + H+ | cytosol | - | - | -

Genes: NC_017867_1_982, NC_017867_1_473